# Metabolic pathways - Brassica oleracea (wild cabbage) (part 2 of 14)
KEGG pathway boe01100
Organism: Brassica oleracea (wild cabbage) (Eukaryotes > Plants > Eudicots > Mustard family)
The steps and any description are KEGG's general ones. This genome's genes are matched to them by orthology.

[N-glycan precursor biosynthesis (module M00055, complete in this genome)]
4) (GlcNAc)2 (Man)1 (PP-Dol)1 <=> (GlcNAc)2 (Man)2 (PP-Dol)1. GDP-D-mannose + G00003 <=> GDP + G00004 (R05973, EC 2.4.1.132). Catalysed by alpha-1,3/alpha-1,6-mannosyltransferase: 106298287.
5) (GlcNAc)2 (Man)2 (PP-Dol)1 <=> (GlcNAc)2 (Man)3 (PP-Dol)1. GDP-D-mannose + G00004 <=> GDP + G00005 (R06238, EC 2.4.1.257). Catalysed by alpha-1,3/alpha-1,6-mannosyltransferase: 106298287.
6) (GlcNAc)2 (Man)3 (PP-Dol)1 <=> (GlcNAc)2 (Man)4 (PP-Dol)1. G00005 + GDP-D-mannose <=> G10526 + GDP (R06127, EC 2.4.1.131). Catalysed by alpha-1,2-mannosyltransferase: 106337364.
7) (GlcNAc)2 (Man)4 (PP-Dol)1 <=> (GlcNAc)2 (Man)5 (PP-Dol)1. G10526 + GDP-D-mannose <=> G00006 + GDP (R06128, EC 2.4.1.131). Catalysed by alpha-1,2-mannosyltransferase: 106337364.
8) (GlcNAc)2 (Man)5 (PP-Dol)1 <=> (GlcNAc)2 (Man)6 (PP-Dol)1. Dolichyl phosphate D-mannose + G00006 <=> Dolichyl phosphate + G10595 (R06258, EC 2.4.1.258). Catalysed by alpha-1,3-mannosyltransferase: 106337396.
9) (GlcNAc)2 (Man)6 (PP-Dol)1 <=> (GlcNAc)2 (Man)7 (PP-Dol)1. Dolichyl phosphate D-mannose + G10595 <=> Dolichyl phosphate + G10596 (R06259, EC 2.4.1.259). Catalysed by alpha-1,2-mannosyltransferase: 106343495.
10) (GlcNAc)2 (Man)7 (PP-Dol)1 <=> (GlcNAc)2 (Man)8 (PP-Dol)1. Dolichyl phosphate D-mannose + G10596 <=> Dolichyl phosphate + G10597 (R06260, EC 2.4.1.260). Catalysed by alpha-1,6-mannosyltransferase: 106294422, 106308420.
11) (GlcNAc)2 (Man)8 (PP-Dol)1 <=> (GlcNAc)2 (Man)9 (PP-Dol)1. Dolichyl phosphate D-mannose + G10597 <=> Dolichyl phosphate + G00007 (R06261, EC 2.4.1.261). Catalysed by alpha-1,2-mannosyltransferase: 106343495.
12) From the substrate of step 1: Dolichyl phosphate <=> Dolichyl beta-D-glucosyl phosphate. UDP-glucose + Dolichyl phosphate <=> UDP + Dolichyl beta-D-glucosyl phosphate (R01005, EC 2.4.1.117). Catalysed by dolichyl-phosphate beta-glucosyltransferase: 106331504, 106339771.
13) Dolichyl beta-D-glucosyl phosphate + (GlcNAc)2 (Man)9 (PP-Dol)1 <=> (Glc)1 (GlcNAc)2 (Man)9 (PP-Dol)1. Dolichyl D-glucosyl phosphate + G00007 <=> Dolichyl phosphate + G10598 (R06262, EC 2.4.1.267). Catalysed by alpha-1,3-glucosyltransferase: 106336946.
14) (Glc)1 (GlcNAc)2 (Man)9 (PP-Dol)1 <=> (Glc)2 (GlcNAc)2 (Man)9 (PP-Dol)1. Dolichyl D-glucosyl phosphate + G10598 <=> Dolichyl phosphate + G10599 (R06263, EC 2.4.1.265). Catalysed by alpha-1,3-glucosyltransferase: 106341204.
15) (Glc)2 (GlcNAc)2 (Man)9 (PP-Dol)1 <=> (Glc)3 (GlcNAc)2 (Man)9 (PP-Dol)1. Dolichyl D-glucosyl phosphate + G10599 <=> Dolichyl phosphate + G00008 (R06264, EC 2.4.1.256). Catalysed by alpha-1,2-glucosyltransferase: 106315969, 106329468.

[Monolignol biosynthesis, phenylalanine/tyrosine => monolignol (module M00039, complete in this genome)]
1) L-Phenylalanine <=> trans-Cinnamate. L-Phenylalanine <=> trans-Cinnamate + Ammonia (R00697, EC 4.3.1.24). Catalysed by phenylalanine ammonia-lyase: 106342166.
2) trans-Cinnamate <=> 4-Coumarate. trans-Cinnamate + [Reduced NADPH---hemoprotein reductase] + Oxygen <=> 4-Coumarate + [Oxidized NADPH---hemoprotein reductase] + H2O (R02253, EC 1.14.14.91). Catalysed by trans-cinnamate 4-monooxygenase: 106295375, 106329505, 106336023, 106337156, 106342634.
3) New starting compound: L-Tyrosine <=> 4-Coumarate. Reaction R00737. No gene is listed for this step.
4) 4-Coumarate <=> p-Coumaroyl-CoA. ATP + 4-Coumarate + CoA <=> AMP + Diphosphate + p-Coumaroyl-CoA (R01616, EC 6.2.1.12). Catalysed by 4-coumarate--CoA ligase: 106293547, 106296384, 106300440, 106305397, 106316360, 106316391, 106318731, 106318984, 106330324, 106335342, 106343486, 106344136.
5) p-Coumaroyl-CoA <=> 4-Hydroxycinnamyl aldehyde. 4-Hydroxycinnamyl aldehyde + CoA + NADP+ <=> p-Coumaroyl-CoA + NADPH + H+ (R01615, EC 1.2.1.44). Catalysed by cinnamoyl-CoA reductase: 106295555, 106296937, 106311455, 106327709.
6) 4-Hydroxycinnamyl aldehyde <=> 4-Coumaryl alcohol. 4-Hydroxycinnamyl aldehyde + NADPH + H+ <=> 4-Coumaryl alcohol + NADP+ (R07437, EC 1.1.1.195). Catalysed by cinnamyl-alcohol dehydrogenase: 106292506, 106296144, 106296516, 106306623, 106306918, 106310380, 106311182, 106329559, 106344488; cinnamyl-alcohol dehydrogenase: 106302241, 106342026, 106342137, 106343478.
7) From the product of step 4: p-Coumaroyl-CoA <=> 4-Coumaroylshikimate. p-Coumaroyl-CoA + Shikimate <=> CoA + 4-Coumaroylshikimate (R02416, EC 2.3.1.133). Catalysed by shikimate O-hydroxycinnamoyltransferase: 106298662, 106306290, 106316626, 106332680, 106335132, 106335133, 106342917.
8) 4-Coumaroylshikimate <=> 5-O-Caffeoylshikimic acid. 4-Coumaroylshikimate + [Reduced NADPH---hemoprotein reductase] + Oxygen <=> 5-O-Caffeoylshikimic acid + [Oxidized NADPH---hemoprotein reductase] + H2O (R06582, EC 1.14.14.96). Catalysed by 5-O-(4-coumaroyl)-D-quinate 3'-monooxygenase: 106335822, 106340718, 106342398.
9) 5-O-Caffeoylshikimic acid <=> Caffeoyl-CoA. 5-O-Caffeoylshikimic acid + CoA <=> Caffeoyl-CoA + Shikimate (R07433, EC 2.3.1.133). Catalysed by shikimate O-hydroxycinnamoyltransferase: 106298662, 106306290, 106316626, 106332680, 106335132, 106335133, 106342917.
10) Caffeoyl-CoA <=> Feruloyl-CoA. S-Adenosyl-L-methionine + Caffeoyl-CoA <=> S-Adenosyl-L-homocysteine + Feruloyl-CoA (R01942, EC 2.1.1.104). Catalysed by caffeoyl-CoA O-methyltransferase: 106299378, 106301917, 106302092, 106303648, 106319334, 106328058, 106331776, 106333106.
11) Feruloyl-CoA <=> Coniferyl aldehyde. Coniferyl aldehyde + CoA + NADP+ <=> Feruloyl-CoA + NADPH + H+ (R02193, EC 1.2.1.44). Catalysed by cinnamoyl-CoA reductase: 106295555, 106296937, 106311455, 106327709.
12) Coniferyl aldehyde <=> Coniferyl alcohol. Coniferyl alcohol + NADP+ <=> Coniferyl aldehyde + NADPH + H+ (R02593, EC 1.1.1.195). Catalysed by cinnamyl-alcohol dehydrogenase: 106292506, 106296144, 106296516, 106306623, 106306918, 106310380, 106311182, 106329559, 106344488; cinnamyl-alcohol dehydrogenase: 106302241, 106342026, 106342137, 106343478.
13) From the product of step 11: Coniferyl aldehyde <=> 5-Hydroxyconiferaldehyde. Coniferyl aldehyde + NADPH + H+ + Oxygen <=> 5-Hydroxyconiferaldehyde + NADP+ + H2O (R06572, EC 1.14.13.-). Catalysed by ferulate-5-hydroxylase: 106301330, 106306807, 106307006, 106313996.
14) 5-Hydroxyconiferaldehyde <=> Sinapoyl aldehyde. 5-Hydroxyconiferaldehyde + S-Adenosyl-L-methionine <=> Sinapoyl aldehyde + S-Adenosyl-L-homocysteine (R06576, EC 2.1.1.68). Catalysed by caffeic acid 3-O-methyltransferase / acetylserotonin O-methyltransferase / flavone 3'-O-methyltransferase: 106296210, 106304347, 106314910, 106318901, 106326817, 106332463, 106336119.
15) Sinapoyl aldehyde <=> Sinapyl alcohol. Sinapyl alcohol + NADP+ <=> Sinapoyl aldehyde + NADPH + H+ (R03918, EC 1.1.1.195). Catalysed by cinnamyl-alcohol dehydrogenase: 106292506, 106296144, 106296516, 106306623, 106306918, 106310380, 106311182, 106329559, 106344488; cinnamyl-alcohol dehydrogenase: 106302241, 106342026, 106342137, 106343478.

[Citrate cycle (TCA cycle, Krebs cycle) (module M00009, complete in this genome)]
1) Acetyl-CoA + Oxaloacetate <=> Citrate. Citrate + CoA <=> Acetyl-CoA + H2O + Oxaloacetate (R00351, EC 2.3.3.1). Catalysed by citrate synthase: 106301011, 106309187, 106311978, 106311979, 106328208, 106339817, 106342475, 106342711, 106342856.
2) Citrate <=> Isocitrate. Citrate <=> cis-Aconitate + H2O (R01325, EC 4.2.1.3). Catalysed by aconitate hydratase: 106306006, 106308688, 106311729, 106334951, 106335251. Then: Isocitrate <=> cis-Aconitate + H2O (R01900, EC 4.2.1.3). Catalysed by aconitate hydratase: 106306006, 106308688, 106311729, 106334951, 106335251. Alternatively: Citrate <=> Isocitrate (R01324, EC 4.2.1.3). Catalysed by aconitate hydratase: 106306006, 106308688, 106311729, 106334951, 106335251.
3) Isocitrate <=> 2-Oxoglutarate. Isocitrate + NADP+ <=> Oxalosuccinate + NADPH + H+ (R01899, EC 1.1.1.42). Catalysed by isocitrate dehydrogenase: 106297733, 106301072, 106319946, 106321172, 106335730. Then: Oxalosuccinate <=> 2-Oxoglutarate + CO2 (R00268, EC 1.1.1.42). Catalysed by isocitrate dehydrogenase: 106297733, 106301072, 106319946, 106321172, 106335730. Alternatively: Isocitrate + NADP+ <=> 2-Oxoglutarate + CO2 + NADPH + H+ (R00267, EC 1.1.1.42). Catalysed by isocitrate dehydrogenase: 106297733, 106301072, 106319946, 106321172, 106335730. Alternatively: Isocitrate + NAD+ <=> 2-Oxoglutarate + CO2 + NADH + H+ (R00709, EC 1.1.1.41). Catalysed by isocitrate dehydrogenase (NAD+): 106293567, 106307102, 106317063, 106318047, 106319236, 106328742, 106329085, 106336440.
4) 2-Oxoglutarate + Enzyme N6-(lipoyl)lysine => [Dihydrolipoyllysine-residue succinyltransferase] S-succinyldihydrolipoyllysine. 2-Oxoglutarate + Thiamin diphosphate <=> 3-Carboxy-1-hydroxypropyl-ThPP + CO2 (R00621, EC 1.2.4.2). Catalysed by 2-oxoglutarate dehydrogenase E1 component: 106300115, 106318243, 106334854. Then: 3-Carboxy-1-hydroxypropyl-ThPP + Enzyme N6-(lipoyl)lysine <=> [Dihydrolipoyllysine-residue succinyltransferase] S-succinyldihydrolipoyllysine + Thiamin diphosphate (R03316, EC 1.2.4.2). Catalysed by 2-oxoglutarate dehydrogenase E1 component: 106300115, 106318243, 106334854. Alternatively: 2-Oxoglutarate + Enzyme N6-(lipoyl)lysine <=> [Dihydrolipoyllysine-residue succinyltransferase] S-succinyldihydrolipoyllysine + CO2 (R01700, EC 1.2.4.2). Catalysed by 2-oxoglutarate dehydrogenase E1 component: 106300115, 106318243, 106334854.
5) [Dihydrolipoyllysine-residue succinyltransferase] S-succinyldihydrolipoyllysine => Succinyl-CoA + Enzyme N6-(dihydrolipoyl)lysine. Succinyl-CoA + Enzyme N6-(dihydrolipoyl)lysine <=> CoA + [Dihydrolipoyllysine-residue succinyltransferase] S-succinyldihydrolipoyllysine (R02570, EC 2.3.1.61). Catalysed by 2-oxoglutarate dehydrogenase E2 component (dihydrolipoamide succinyltransferase): 106309608, 106318395, 106327844, 106328550.
6) Enzyme N6-(dihydrolipoyl)lysine <=> Enzyme N6-(lipoyl)lysine. Enzyme N6-(dihydrolipoyl)lysine + NAD+ <=> Enzyme N6-(lipoyl)lysine + NADH + H+ (R07618, EC 1.8.1.4). Catalysed by dihydrolipoyl dehydrogenase: 106293072, 106295598, 106300045, 106328211.
7) Succinyl-CoA <=> Succinate. GTP + Succinate + CoA <=> GDP + Orthophosphate + Succinyl-CoA (R00432, EC 6.2.1.4). Catalysed by succinyl-CoA synthetase alpha subunit: 106303578, 106318619, 106321537, 106328747; succinyl-CoA synthetase beta subunit: 106301287, 106315428. Alternatively: ITP + Succinate + CoA <=> IDP + Orthophosphate + Succinyl-CoA (R00727, EC 6.2.1.4). Catalysed by succinyl-CoA synthetase alpha subunit: 106303578, 106318619, 106321537, 106328747; succinyl-CoA synthetase beta subunit: 106301287, 106315428.
8) Succinate <=> Fumarate. Quinone + Succinate <=> Hydroquinone + Fumarate (R02164, EC 1.3.5.1). Catalysed by succinate dehydrogenase (ubiquinone) flavoprotein subunit: 106306618, 106319350, 106327919, 106333226; succinate dehydrogenase (ubiquinone) iron-sulfur subunit: 106301368, 106318305, 106319782, 106324732; succinate dehydrogenase (ubiquinone) cytochrome b560 subunit: 106313249; succinate dehydrogenase (ubiquinone) subunit 4: 106331401.
9) Fumarate <=> (S)-Malate. (S)-Malate <=> Fumarate + H2O (R01082, EC 4.2.1.2). Catalysed by fumarate hydratase, class II: 106336855, 106337783, 106342425.
10) (S)-Malate <=> Oxaloacetate. (S)-Malate + NAD+ <=> Oxaloacetate + NADH + H+ (R00342, EC 1.1.1.37). Catalysed by malate dehydrogenase: 106293213, 106307165, 106318737, 106319444; malate dehydrogenase: 106296346, 106301033, 106302879, 106318964, 106326868, 106328331, 106336113, 106336611, 106344959.

[Tocopherol/tocotorienol biosynthesis, homogentisate + phytyl/geranylgeranyl-PP => tocopherol/tocotorienol (module M00112, complete in this genome)]
1) Phytyl diphosphate + Homogentisate <=> 2-Methyl-6-phytylquinol. Phytyl diphosphate + Homogentisate <=> 2-Methyl-6-phytylquinol + Diphosphate + CO2 (R07500, EC 2.5.1.115). Catalysed by homogentisate phytyltransferase / homogentisate geranylgeranyltransferase: 106301964.
2) 2-Methyl-6-phytylquinol <=> 2,3-Dimethyl-5-phytylquinol. 2-Methyl-6-phytylquinol + S-Adenosyl-L-methionine <=> 2,3-Dimethyl-5-phytylquinol + S-Adenosyl-L-homocysteine (R07501, EC 2.1.1.295). Catalysed by MPBQ/MSBQ methyltransferase: 106300824.
3) 2,3-Dimethyl-5-phytylquinol <=> gamma-Tocopherol (R07502, EC 5.5.1.24). Catalysed by tocopherol cyclase: 106301700.
4) gamma-Tocopherol <=> alpha-Tocopherol. S-Adenosyl-L-methionine + gamma-Tocopherol <=> S-Adenosyl-L-homocysteine + alpha-Tocopherol (R07236, EC 2.1.1.95). Catalysed by tocopherol O-methyltransferase: 106318945, 106322543.
5) From the product of step 1: 2-Methyl-6-phytylquinol <=> delta-Tocopherol (R07503, EC 5.5.1.24). Catalysed by tocopherol cyclase: 106301700.
6) delta-Tocopherol <=> beta-Tocopherol. delta-Tocopherol + S-Adenosyl-L-methionine <=> beta-Tocopherol + S-Adenosyl-L-homocysteine (R07504, EC 2.1.1.95). Catalysed by tocopherol O-methyltransferase: 106318945, 106322543.
7) From the substrate of step 1: Geranylgeranyl diphosphate + Homogentisate <=> 6-Geranylgeranyl-2-methylbenzene-1,4-diol. Geranylgeranyl diphosphate + Homogentisate <=> Diphosphate + 6-Geranylgeranyl-2-methylbenzene-1,4-diol + CO2 (R10708, EC 2.5.1.116). Catalysed by homogentisate phytyltransferase / homogentisate geranylgeranyltransferase: 106301964.
8) 6-Geranylgeranyl-2-methylbenzene-1,4-diol <=> 6-Geranylgeranyl-2,3-dimethylbenzene-1,4-diol. S-Adenosyl-L-methionine + 6-Geranylgeranyl-2-methylbenzene-1,4-diol <=> S-Adenosyl-L-homocysteine + 6-Geranylgeranyl-2,3-dimethylbenzene-1,4-diol (R10710, EC 2.1.1.295). Catalysed by MPBQ/MSBQ methyltransferase: 106300824.
9) 6-Geranylgeranyl-2,3-dimethylbenzene-1,4-diol <=> gamma-Tocotrienol. gamma-Tocotrienol <=> 6-Geranylgeranyl-2,3-dimethylbenzene-1,4-diol (R10624, EC 5.5.1.24). Catalysed by tocopherol cyclase: 106301700.
10) gamma-Tocotrienol <=> alpha-Tocotrienol. S-Adenosyl-L-methionine + gamma-Tocotrienol <=> S-Adenosyl-L-homocysteine + alpha-Tocotrienol (R10491, EC 2.1.1.95). Catalysed by tocopherol O-methyltransferase: 106318945, 106322543.
11) From the product of step 7: 6-Geranylgeranyl-2-methylbenzene-1,4-diol <=> delta-Tocotrienol. delta-Tocotrienol <=> 6-Geranylgeranyl-2-methylbenzene-1,4-diol (R10623, EC 5.5.1.24). Catalysed by tocopherol cyclase: 106301700.
12) delta-Tocotrienol <=> beta-Tocotrienol. S-Adenosyl-L-methionine + delta-Tocotrienol <=> S-Adenosyl-L-homocysteine + beta-Tocotrienol (R10492, EC 2.1.1.95). Catalysed by tocopherol O-methyltransferase: 106318945, 106322543.

[Tetrahydrofolate biosynthesis, GTP => THF (module M00126, complete in this genome)]
1) GTP <=> Formamidopyrimidine nucleoside triphosphate. GTP + H2O <=> Formamidopyrimidine nucleoside triphosphate (R00428, EC 3.5.4.16). Catalysed by GTP cyclohydrolase IA: 106325026, 106326961, 106344129.
2) Formamidopyrimidine nucleoside triphosphate <=> 2,5-Diaminopyrimidine nucleoside triphosphate. Formamidopyrimidine nucleoside triphosphate + H2O <=> 2,5-Diaminopyrimidine nucleoside triphosphate + Formate (R05046, EC 3.5.4.16). Catalysed by GTP cyclohydrolase IA: 106325026, 106326961, 106344129.
3) 2,5-Diaminopyrimidine nucleoside triphosphate <=> 2,5-Diamino-6-(5'-triphosphoryl-3',4'-trihydroxy-2'-oxopentyl)-amino-4-oxopyrimidine (R05048, EC 3.5.4.16). Catalysed by GTP cyclohydrolase IA: 106325026, 106326961, 106344129.
4) 2,5-Diamino-6-(5'-triphosphoryl-3',4'-trihydroxy-2'-oxopentyl)-amino-4-oxopyrimidine <=> 7,8-Dihydroneopterin 3'-triphosphate. 7,8-Dihydroneopterin 3'-triphosphate + H2O <=> 2,5-Diamino-6-(5'-triphosphoryl-3',4'-trihydroxy-2'-oxopentyl)-amino-4-oxopyrimidine (R04639, EC 3.5.4.16). Catalysed by GTP cyclohydrolase IA: 106325026, 106326961, 106344129.
5) 7,8-Dihydroneopterin 3'-triphosphate <=> Dihydroneopterin phosphate. Reaction R04638. No gene is listed for this step.
6) Dihydroneopterin phosphate <=> 7,8-Dihydroneopterin. Reaction R04621. No gene is listed for this step.
* Alternative to steps 5-6: 7,8-Dihydroneopterin 3'-triphosphate <=> 7,8-Dihydroneopterin. 7,8-Dihydroneopterin 3'-triphosphate + 3 H2O <=> 7,8-Dihydroneopterin + 3 Orthophosphate (R04620, EC 3.1.3.1). Catalysed by alkaline phosphatase D: 106316132.
7) 7,8-Dihydroneopterin <=> 6-(Hydroxymethyl)-7,8-dihydropterin. 7,8-Dihydroneopterin <=> Glycolaldehyde + 6-(Hydroxymethyl)-7,8-dihydropterin (R03504, EC 4.1.2.25). Catalysed by 7,8-dihydroneopterin aldolase/epimerase/oxygenase: 106293138, 106327048.
8) 6-(Hydroxymethyl)-7,8-dihydropterin <=> 6-Hydroxymethyl-7,8-dihydropterin diphosphate. ATP + 6-(Hydroxymethyl)-7,8-dihydropterin <=> AMP + 6-Hydroxymethyl-7,8-dihydropterin diphosphate (R03503, EC 2.7.6.3). Catalysed by 2-amino-4-hydroxy-6-hydroxymethyldihydropteridine diphosphokinase / dihydropteroate synthase: 106314817.
9) From the product of step 7: 6-(Hydroxymethyl)-7,8-dihydropterin <=> Dihydropteroate. 6-(Hydroxymethyl)-7,8-dihydropterin + 4-Aminobenzoate <=> Dihydropteroate + H2O (R03066, EC 2.5.1.15). Catalysed by 2-amino-4-hydroxy-6-hydroxymethyldihydropteridine diphosphokinase / dihydropteroate synthase: 106314817.
10) From the product of step 8: 6-Hydroxymethyl-7,8-dihydropterin diphosphate <=> Dihydropteroate. 6-Hydroxymethyl-7,8-dihydropterin diphosphate + 4-Aminobenzoate <=> Diphosphate + Dihydropteroate (R03067, EC 2.5.1.15). Catalysed by 2-amino-4-hydroxy-6-hydroxymethyldihydropteridine diphosphokinase / dihydropteroate synthase: 106314817.
11) Dihydropteroate <=> Dihydrofolate. ATP + Dihydropteroate + L-Glutamate <=> ADP + Orthophosphate + Dihydrofolate (R02237, EC 6.3.2.12, 6.3.2.17). Catalysed by folylpolyglutamate synthase: 106324888, 106332469; dihydrofolate synthase: 106301878.
12) Dihydrofolate <=> Tetrahydrofolate. Tetrahydrofolate + NAD+ <=> Dihydrofolate + NADH + H+ (R00936, EC 1.5.1.3). Catalysed by dihydrofolate reductase / thymidylate synthase: 106309714, 106328327, 106329435. Alternatively: Tetrahydrofolate + NADP+ <=> Dihydrofolate + NADPH + H+ (R00939, EC 1.5.1.3). Catalysed by dihydrofolate reductase / thymidylate synthase: 106309714, 106328327, 106329435.

[Valine/isoleucine biosynthesis, pyruvate => valine / 2-oxobutanoate => isoleucine (module M00019, complete in this genome)]
1) Pyruvate <=> (S)-2-Acetolactate. (S)-2-Acetolactate + CO2 <=> 2 Pyruvate (R00226, EC 2.2.1.6). Catalysed by acetolactate synthase I/II/III large subunit: 106307076, 106310919; acetolactate synthase I/III small subunit: 106327582, 106328475, 106336970.
2) (S)-2-Acetolactate <=> 3-Hydroxy-3-methyl-2-oxobutanoic acid (R05071, EC 1.1.1.86). Catalysed by ketol-acid reductoisomerase: 106300546, 106306608, 106312314, 106342616.
3) 3-Hydroxy-3-methyl-2-oxobutanoic acid => (R)-2,3-Dihydroxy-3-methylbutanoate. (R)-2,3-Dihydroxy-3-methylbutanoate + NADP+ <=> 3-Hydroxy-3-methyl-2-oxobutanoic acid + NADPH + H+ (R04440, EC 1.1.1.86). Catalysed by ketol-acid reductoisomerase: 106300546, 106306608, 106312314, 106342616.
* Alternative to steps 2-3: (S)-2-Acetolactate => (R)-2,3-Dihydroxy-3-methylbutanoate. (R)-2,3-Dihydroxy-3-methylbutanoate + NADP+ <=> (S)-2-Acetolactate + NADPH + H+ (R04439, EC 1.1.1.86). Catalysed by ketol-acid reductoisomerase: 106300546, 106306608, 106312314, 106342616.
4) (R)-2,3-Dihydroxy-3-methylbutanoate <=> 3-Methyl-2-oxobutanoic acid. (R)-2,3-Dihydroxy-3-methylbutanoate <=> 3-Methyl-2-oxobutanoic acid + H2O (R04441, EC 4.2.1.9). Catalysed by dihydroxy-acid dehydratase: 106306808.
5) 3-Methyl-2-oxobutanoic acid <=> L-Valine. L-Valine + 2-Oxoglutarate <=> 3-Methyl-2-oxobutanoic acid + L-Glutamate (R01214, EC 2.6.1.42). Catalysed by branched-chain amino acid aminotransferase: 106295890, 106296007, 106296539, 106307576, 106308229, 106308824, 106309460, 106312016, 106333274, 106342067.
6) New starting compound: 2-Oxobutanoate <=> (S)-2-Aceto-2-hydroxybutanoate. Pyruvate + 2-Oxobutanoate <=> (S)-2-Aceto-2-hydroxybutanoate + CO2 (R08648, EC 2.2.1.6). Catalysed by acetolactate synthase I/II/III large subunit: 106307076, 106310919; acetolactate synthase I/III small subunit: 106327582, 106328475, 106336970.
7) (S)-2-Aceto-2-hydroxybutanoate <=> (R)-3-Hydroxy-3-methyl-2-oxopentanoate (R05069, EC 1.1.1.86). Catalysed by ketol-acid reductoisomerase: 106300546, 106306608, 106312314, 106342616.
8) (R)-3-Hydroxy-3-methyl-2-oxopentanoate => (R)-2,3-Dihydroxy-3-methylpentanoate. (R)-2,3-Dihydroxy-3-methylpentanoate + NADP+ <=> (R)-3-Hydroxy-3-methyl-2-oxopentanoate + NADPH + H+ (R05068, EC 1.1.1.86). Catalysed by ketol-acid reductoisomerase: 106300546, 106306608, 106312314, 106342616.
9) (R)-2,3-Dihydroxy-3-methylpentanoate <=> (S)-3-Methyl-2-oxopentanoic acid. (R)-2,3-Dihydroxy-3-methylpentanoate <=> (S)-3-Methyl-2-oxopentanoic acid + H2O (R05070, EC 4.2.1.9). Catalysed by dihydroxy-acid dehydratase: 106306808.
10) (S)-3-Methyl-2-oxopentanoic acid <=> L-Isoleucine. L-Isoleucine + 2-Oxoglutarate <=> (S)-3-Methyl-2-oxopentanoic acid + L-Glutamate (R02199, EC 2.6.1.42). Catalysed by branched-chain amino acid aminotransferase: 106295890, 106296007, 106296539, 106307576, 106308229, 106308824, 106309460, 106312016, 106333274, 106342067.

[Glycolysis (Embden-Meyerhof pathway), glucose => pyruvate (module M00001, complete in this genome)]
1) alpha-D-Glucose <=> alpha-D-Glucose 6-phosphate. ATP + alpha-D-Glucose <=> ADP + alpha-D-Glucose 6-phosphate (R01786, EC 2.7.1.1). Catalysed by hexokinase: 106295487, 106296234, 106298400, 106301374, 106306829, 106319087, 106331756, 106333624, 106343519.
2) alpha-D-Glucose 6-phosphate <=> D-Fructose 6-phosphate (R13199, EC 5.3.1.9). Catalysed by glucose-6-phosphate isomerase: 106306799, 106319154, 106324865.
3) D-Fructose 6-phosphate <=> D-Fructose 1,6-bisphosphate. ATP + D-Fructose 6-phosphate <=> ADP + D-Fructose 1,6-bisphosphate (R00756, EC 2.7.1.11). Catalysed by 6-phosphofructokinase 1: 106305780, 106305912, 106306249, 106306652, 106307345, 106313158, 106316133, 106325312, 106331517, 106333215.
4) D-Fructose 1,6-bisphosphate <=> Glycerone phosphate + D-Glyceraldehyde 3-phosphate (R01068, EC 4.1.2.13). Catalysed by fructose-bisphosphate aldolase, class I: 106300510, 106306452, 106307885, 106312267, 106312318, 106312678, 106316612, 106327062, 106335697, 106336741, 106340078, 106342680, 106342833.
5) Glycerone phosphate <=> D-Glyceraldehyde 3-phosphate. D-Glyceraldehyde 3-phosphate <=> Glycerone phosphate (R01015, EC 5.3.1.1). Catalysed by triosephosphate isomerase (TIM): 106309146, 106311593, 106342294, 106342295, 106342575.
6) D-Glyceraldehyde 3-phosphate <=> 3-Phospho-D-glyceroyl phosphate. D-Glyceraldehyde 3-phosphate + Orthophosphate + NAD+ <=> 3-Phospho-D-glyceroyl phosphate + NADH + H+ (R01061, EC 1.2.1.12). Catalysed by glyceraldehyde 3-phosphate dehydrogenase (phosphorylating): 106292581, 106295575, 106296770, 106307676, 106312081, 106324681, 106328523, 106334840, 106343207. Alternatively: D-Glyceraldehyde 3-phosphate + Orthophosphate + NADP+ <=> 3-Phospho-D-glyceroyl phosphate + NADPH + H+ (R01063, EC 1.2.1.13). Catalysed by glyceraldehyde-3-phosphate dehydrogenase (NADP+) (phosphorylating): 106295615, 106305800, 106308443, 106311773, 106319595.
7) 3-Phospho-D-glyceroyl phosphate <=> 3-Phospho-D-glycerate. ATP + 3-Phospho-D-glycerate <=> ADP + 3-Phospho-D-glyceroyl phosphate (R01512, EC 2.7.2.3). Catalysed by phosphoglycerate kinase: 106295617, 106300883, 106318001, 106327770, 106335787.
8) 3-Phospho-D-glycerate <=> 2-Phospho-D-glycerate. 2-Phospho-D-glycerate <=> 3-Phospho-D-glycerate (R01518, EC 5.4.2.11, 5.4.2.12). Catalysed by 2,3-bisphosphoglycerate-dependent phosphoglycerate mutase: 106300189, 106302856, 106324995; 2,3-bisphosphoglycerate-independent phosphoglycerate mutase: 106295684, 106311555; 2,3-bisphosphoglycerate-dependent phosphoglycerate mutase: 106307042, 106326418, 106343777.
9) 2-Phospho-D-glycerate <=> Phosphoenolpyruvate. 2-Phospho-D-glycerate <=> Phosphoenolpyruvate + H2O (R00658, EC 4.2.1.11). Catalysed by enolase 1/2/3: 106296440, 106310808, 106336268, 106336600, 106342739, 106342860.
10) Phosphoenolpyruvate <=> Pyruvate. ATP + Pyruvate <=> ADP + Phosphoenolpyruvate (R00200, EC 2.7.1.40). Catalysed by pyruvate kinase: 106293827, 106295070, 106299375, 106300376, 106311653, 106313915, 106318267, 106318573, 106318610, 106319182, 106319996, 106321705, 106325528, 106327686, 106333756, 106334769, 106335578, 106335632, 106336202, 106336738, 106336794, 106342154.

[Lycopene biosynthesis, geranylgeranyl-PP => lycopene (module M00097, complete in this genome)]
1) Geranylgeranyl diphosphate <=> Prephytoene diphosphate. 2 Geranylgeranyl diphosphate <=> Diphosphate + Prephytoene diphosphate (R02065, EC 2.5.1.32). Catalysed by 15-cis-phytoene synthase: 106319404, 106327868, 106328862.
2) Prephytoene diphosphate <=> 15-cis-Phytoene. Prephytoene diphosphate <=> Diphosphate + 15-cis-Phytoene (R04218, EC 2.5.1.32). Catalysed by 15-cis-phytoene synthase: 106319404, 106327868, 106328862.
3) 15-cis-Phytoene <=> 15,9'-dicis-Phytofluene. 15-cis-Phytoene + Plastoquinone <=> 15,9'-dicis-Phytofluene + Plastoquinol (R09653, EC 1.3.5.5). Catalysed by 15-cis-phytoene desaturase: 106336235, 106342038.
4) 15,9'-dicis-Phytofluene <=> 9,15,9'-tricis-zeta-Carotene. 15,9'-dicis-Phytofluene + Plastoquinone <=> 9,15,9'-tricis-zeta-Carotene + Plastoquinol (R09654, EC 1.3.5.5). Catalysed by 15-cis-phytoene desaturase: 106336235, 106342038.
5) 9,15,9'-tricis-zeta-Carotene <=> 9,9'-dicis-zeta-Carotene (R09655, EC 5.2.1.12). Catalysed by zeta-carotene isomerase: 106343736.
6) 9,9'-dicis-zeta-Carotene <=> 7,9,9'-tricis-Neurosporene. 9,9'-dicis-zeta-Carotene + Quinone <=> 7,9,9'-tricis-Neurosporene + Hydroquinone (R09656, EC 1.3.5.6). Catalysed by zeta-carotene desaturase: 106295419.
7) 7,9,9'-tricis-Neurosporene <=> 7,9,7',9'-tetracis-Lycopene. 7,9,9'-tricis-Neurosporene + Quinone <=> 7,9,7',9'-tetracis-Lycopene + Hydroquinone (R09658, EC 1.3.5.6). Catalysed by zeta-carotene desaturase: 106295419.
8) 7,9,7',9'-tetracis-Lycopene <=> Lycopene (R07512, EC 5.2.1.13). Catalysed by prolycopene isomerase: 106307135.
9) From the product of step 2: 15-cis-Phytoene <=> all-trans-Phytofluene. Reaction R09692. No gene is listed for this step.
10) all-trans-Phytofluene <=> all-trans-zeta-Carotene. all-trans-Phytofluene + Acceptor <=> all-trans-zeta-Carotene + Reduced acceptor (R04787, EC 1.3.5.5). Catalysed by 15-cis-phytoene desaturase: 106336235, 106342038.
11) all-trans-zeta-Carotene <=> all-trans-Neurosporene. all-trans-zeta-Carotene + Reduced acceptor + Oxygen <=> all-trans-Neurosporene + 2 H2O + Acceptor (R04798, EC 1.3.5.6). Catalysed by zeta-carotene desaturase: 106295419.
12) all-trans-Neurosporene <=> Lycopene. all-trans-Neurosporene + Reduced acceptor + Oxygen <=> Lycopene + Acceptor + 2 H2O (R04800, EC 1.3.5.6). Catalysed by zeta-carotene desaturase: 106295419.

[Histidine biosynthesis, PRPP => histidine (module M00026, complete in this genome)]
1) 5-Phospho-alpha-D-ribose 1-diphosphate <=> 1-(5-Phospho-D-ribosyl)-ATP. 1-(5-Phospho-D-ribosyl)-ATP + Diphosphate <=> ATP + 5-Phospho-alpha-D-ribose 1-diphosphate (R01071, EC 2.4.2.17). Catalysed by ATP phosphoribosyltransferase: 106294873, 106319461, 106326971, 106343009.
2) 1-(5-Phospho-D-ribosyl)-ATP <=> Phosphoribosyl-AMP. 1-(5-Phospho-D-ribosyl)-ATP + H2O <=> Phosphoribosyl-AMP + Diphosphate (R04035, EC 3.6.1.31). Catalysed by phosphoribosyl-AMP cyclohydrolase / phosphoribosyl-ATP pyrophosphohydrolase: 106343494, 106344608.
3) Phosphoribosyl-AMP <=> 5-(5-Phospho-D-ribosylaminoformimino)-1-(5-phosphoribosyl)-imidazole-4-carboxamide. Phosphoribosyl-AMP + H2O <=> 5-(5-Phospho-D-ribosylaminoformimino)-1-(5-phosphoribosyl)-imidazole-4-carboxamide (R04037, EC 3.5.4.19). Catalysed by phosphoribosyl-AMP cyclohydrolase / phosphoribosyl-ATP pyrophosphohydrolase: 106343494, 106344608.
4) 5-(5-Phospho-D-ribosylaminoformimino)-1-(5-phosphoribosyl)-imidazole-4-carboxamide <=> N-(5'-Phospho-D-1'-ribulosylformimino)-5-amino-1-(5''-phospho-D-ribosyl)-4-imidazolecarboxamide (R04640, EC 5.3.1.16). Catalysed by phosphoribosylformimino-5-aminoimidazole carboxamide ribotide isomerase: 106328891, 106340238.
5) N-(5'-Phospho-D-1'-ribulosylformimino)-5-amino-1-(5''-phospho-D-ribosyl)-4-imidazolecarboxamide <=> D-erythro-1-(Imidazol-4-yl)glycerol 3-phosphate. N-(5'-Phospho-D-1'-ribulosylformimino)-5-amino-1-(5''-phospho-D-ribosyl)-4-imidazolecarboxamide + L-Glutamine <=> D-erythro-1-(Imidazol-4-yl)glycerol 3-phosphate + 1-(5'-Phosphoribosyl)-5-amino-4-imidazolecarboxamide + L-Glutamate (R04558, EC 4.3.2.10). Catalysed by imidazole glycerol-phosphate synthase: 106294789, 106337126.
6) D-erythro-1-(Imidazol-4-yl)glycerol 3-phosphate <=> 3-(Imidazol-4-yl)-2-oxopropyl phosphate. D-erythro-1-(Imidazol-4-yl)glycerol 3-phosphate <=> 3-(Imidazol-4-yl)-2-oxopropyl phosphate + H2O (R03457, EC 4.2.1.19). Catalysed by imidazoleglycerol-phosphate dehydratase: 106292583, 106343080.
7) 3-(Imidazol-4-yl)-2-oxopropyl phosphate <=> L-Histidinol phosphate. L-Histidinol phosphate + 2-Oxoglutarate <=> 3-(Imidazol-4-yl)-2-oxopropyl phosphate + L-Glutamate (R03243, EC 2.6.1.9). Catalysed by histidinol-phosphate aminotransferase: 106296700, 106322688.
8) L-Histidinol phosphate <=> L-Histidinol. L-Histidinol phosphate + H2O <=> L-Histidinol + Orthophosphate (R03013, EC 3.1.3.15). Catalysed by inositol-phosphate phosphatase / L-galactose 1-phosphate phosphatase / histidinol-phosphatase: 106336071.
9) L-Histidinol <=> L-Histidinal. L-Histidinol + NAD+ <=> L-Histidinal + NADH + H+ (R03012, EC 1.1.1.23). Catalysed by histidinol dehydrogenase: 106313579, 106335847.
10) L-Histidinal <=> L-Histidine. L-Histidinal + H2O + NAD+ <=> L-Histidine + NADH + H+ (R01163, EC 1.1.1.23). Catalysed by histidinol dehydrogenase: 106313579, 106335847.
